Terpenoid backbone biosynthesis in Escherichia coli KTE129
Subsystem of AGORA2 Escherichia coli KTE129, a genome-scale metabolic model of Escherichia coli KTE129, version 2.01. It holds 20 reactions and 17 genes.

reaction | equation | compartment | EC | gene rule | PMID
1-deoxy-D-xylulose 5-phosphate synthase | Glyceraldehyde 3-phosphate + proton + Pyruvate -> Carbon dioxide + 1-deoxy-D-xylulose 5-phosphate | cytosol | 4.1.3.37 | 1169384.3.463.peg | -
1-deoxy-D-xylulose reductoisomerase, reversible | 1-deoxy-D-xylulose 5-phosphate + proton + Nicotinamide adenine dinucleotide phosphate - reduced <-> 2-C-methyl-D-erythritol 4-phosphate + Nicotinamide adenine dinucleotide phosphate | cytosol | 1.1.1.267 | WIS_RS24020 or WP_000811911.1 | -
2-C-methyl-D-erythritol 4-phosphate cytidylyltransferase | 2-C-methyl-D-erythritol 4-phosphate + CTP + proton -> 4-(cytidine 5-diphospho)-2-C-methyl-D-erythritol + Diphosphate | cytosol | 2.7.7.60 | WIS_RS10395 or WP_001539454.1 | -
4-(cytidine 5-diphospho)-2-C-methyl-D-erythritol kinase | 4-(cytidine 5-diphospho)-2-C-methyl-D-erythritol + ATP -> 2-phospho-4-(cytidine 5-diphospho)-2-C-methyl-D-erythritol + ADP + proton | cytosol | 2.7.1.148 | WIS_RS18560 | -
2-C-methyl-D-erythritol 2,4-cyclodiphosphate synthase | 2-phospho-4-(cytidine 5-diphospho)-2-C-methyl-D-erythritol -> 2-C-methyl-D-erythritol 2,4-cyclodiphosphate + CMP | cytosol | 4.6.1.12 | WIS_RS10400 or WP_001219237.1 | -
2C-methyl-D-erythritol 2,4 cyclodiphosphate dehydratase | 2-C-methyl-D-erythritol 2,4-cyclodiphosphate + Nicotinamide adenine dinucleotide - reduced -> 1-hydroxy-2-methyl-2-(E)-butenyl 4-diphosphate + Water + Nicotinamide adenine dinucleotide | cytosol | 1.17.7.1 | WIS_RS11370 | -
1-hydroxy-2-methyl-2-(E)-butenyl 4-diphosphate reductase (dmpp) | 1-hydroxy-2-methyl-2-(E)-butenyl 4-diphosphate + proton + Nicotinamide adenine dinucleotide - reduced -> Dimethylallyl diphosphate + Water + Nicotinamide adenine dinucleotide | cytosol | 1.17.1.2 | WP_001166403.1 or WIS_RS01025 | -
Dimethylallyl-diphosphate:aspulvinone-E dimethylallyltransferase | Aspulvinone E + 2 Dimethylallyl diphosphate <-> Aspulvinone H + 2 Diphosphate | cytosol | - | WIS_RS03265 | -
4-hydroxy-3-methylbut-2-enyl diphosphate reductase (NADP), reversible | 1-hydroxy-2-methyl-2-(E)-butenyl 4-diphosphate + proton + Nicotinamide adenine dinucleotide phosphate - reduced <-> Dimethylallyl diphosphate + Water + Nicotinamide adenine dinucleotide phosphate | cytosol | 1.17.1.2 | WP_001166403.1 or WIS_RS01025 | -
dimethylallyl-diphosphate:leachianone-G 2-dimethylallyltransferase | Dimethylallyl diphosphate + Leachianone G <-> Diphosphate + Sophoraflavanone G | cytosol | - | WIS_RS02485 | -
dimethylallyl-diphosphate:naringenin 8-dimethylallyltransferase | Dimethylallyl diphosphate + Naringenin <-> Flavaprenin + Diphosphate | cytosol | - | WIS_RS03855 or WP_001305044.1 | -
1-hydroxy-2-methyl-2-(E)-butenyl 4-diphosphate reductase (ipdp) | 1-hydroxy-2-methyl-2-(E)-butenyl 4-diphosphate + proton + Nicotinamide adenine dinucleotide - reduced -> Water + Isopentenyl diphosphate + Nicotinamide adenine dinucleotide | cytosol | 1.17.1.2 | WP_001166403.1 or WIS_RS01025 | -
geranylgeranyltranstransferase | 2-trans,6-trans,10-trans-geranylgeranyl diphosphate(3-) + Isopentenyl diphosphate -> all-trans-Pentaprenyl diphosphate + Diphosphate | cytosol | 2.5.1.81 | WIS_RS07925 | -
trans-pentaprenyltranstransferase | Isopentenyl diphosphate + all-trans-Pentaprenyl diphosphate -> all-trans-Hexaprenyl diphosphate + Diphosphate | cytosol | 2.5.1.90 | WIS_RS07925 | -
trans-hexaprenyltranstransferase | all-trans-Hexaprenyl diphosphate + Isopentenyl diphosphate -> all-trans-Heptaprenyl diphosphate + Diphosphate | cytosol | 2.5.1.30 | WIS_RS07925 | -
all-trans-Heptaprenyltransferase | all-trans-Heptaprenyl diphosphate + Isopentenyl diphosphate -> all-trans-Octaprenyl diphosphate + Diphosphate | cytosol | 2.5.1.90 | WIS_RS07925 | -
prenyl transferase | Farnesyl diphosphate + 4 Isopentenyl diphosphate -> all-trans-Heptaprenyl diphosphate + 4 Diphosphate | cytosol | 2.5.1.30 | - | -
isopentenyl-diphosphateNAD(P)+ oxidoreductase | 1-hydroxy-2-methyl-2-(E)-butenyl 4-diphosphate + proton + Nicotinamide adenine dinucleotide phosphate - reduced -> Water + Isopentenyl diphosphate + Nicotinamide adenine dinucleotide phosphate | cytosol | 1.17.1.2 | WP_001166403.1 or WIS_RS01025 | -
S-prenyl-L-cysteine:oxygen oxidoreductase | Water + O2 + Prenyl-L-cysteine -> L-cysteine + Hydrogen peroxide + Prenal | cytosol | - | WP_001295196.1 | -
solanesyl-diphosphate:4-hydroxybenzoate nonaprenyltransferase | 4-hydroxybenzoate + all-trans-Nonaprenyl diphosphate; solanesyl diphosphate <-> Nonaprenyl-4-hydroxybenzoate + Diphosphate | cytosol | - | WIS_RS03265 | -